Pyrimidine metabolism in Mycobacterium leprae (strain TN)
Subsystem of Path2Models BMID000000142004, a genome-scale metabolic model of Mycobacterium leprae (strain TN). It holds 39 reactions and 33 genes.
The model assigns no subsystems; reactions are grouped by the KEGG pathway of their KEGG reaction, so a group may be only a fragment of its pathway. Arrows are two-way because the pipeline did not curate directions.

- UDP + ADP <=> ATP + UMP(2-) in the intracellular. ATP:UMP phosphotransferase (EC 2.7.4.14, 2.7.4.22, 2.7.4.25, 2.7.4.4), encoded by ML1591 or ML1371. KEGG R00158.
- H(+) + orotidine 5'-phosphate(3-) <=> CO(2) + UMP(2-) in the intracellular. orotidine-5'-phosphate carboxy-lyase (UMP-forming) (EC 4.1.1.23), encoded by ML0537. KEGG R00965.
- H(+) + diphosphate(3-) + UMP(2-) <=> UTP (3-) + H2O in the intracellular. Uridine triphosphate pyrophosphohydrolase (EC 3.1.3.31, 3.1.4.1, 3.6.1.19, 3.6.1.23, 3.6.1.8, 3.6.1.9), encoded by ML1175. KEGG R00662.
- diphosphate(3-) + A 3'-phosphopolynucleotide <=> UTP (3-) + A 3'-phosphopolynucleotide in the intracellular. UTP:RNA uridylyltransferase (EC 2.7.7.48, 2.7.7.52, 2.7.7.6), encoded by ML0542 or ML1890 or ML1891 or ML1957. KEGG R00443.
- UDP + A 3'-phosphopolynucleotide <=> A 3'-phosphopolynucleotide + phosphate in the intracellular. polyribonucleotide:phosphate uridylyltransferase (EC 2.7.7.8), encoded by ML0854. KEGG R00438.
- A 3'-phosphopolynucleotide + CTP(3-) <=> diphosphate(3-) + A 3'-phosphopolynucleotide in the intracellular. CTP:RNA cytidylyltransferase (DNA-directed) (EC 2.7.7.48, 2.7.7.6), encoded by ML0542 or ML1890 or ML1891 or ML1957. KEGG R00442.
- CDP + A 3'-phosphopolynucleotide <=> A 3'-phosphopolynucleotide + phosphate in the intracellular. polyribonucleotide:phosphate cytidylyltransferase (EC 2.7.7.8), encoded by ML0854. KEGG R00440.
- orotate + 5-phosphoribosyl diphosphate <=> diphosphate(3-) + orotidine 5'-phosphate(3-) in the intracellular. Orotidine-5'-phosphate:diphosphate phospho-alpha-D-ribosyl-transferase (EC 2.4.2.10), encoded by ML2487. KEGG R01870.
- diphosphate(3-) + DNA <=> dCTP(3-) + DNA in the intracellular. Deoxycytidine triphosphate:DNA deoxynucleotidyltransferase (DNA-directed) (EC 2.7.7.7), encoded by ML0002 or ML0202 or ML0603 or ML1207 or ML1381 or ML2335. KEGG R00377.
- H(+) + ATP + dCDP <=> dCTP(3-) + ADP in the intracellular. ATP:dCDP phosphotransferase (EC 2.7.4.6), encoded by ML1469. KEGG R02326.
- H(+) + H2O + dCTP(3-) <=> NH4(+) + dUTP(3-) in the intracellular. dCTP aminohydrolase (EC 3.5.4.13, 3.5.4.14), encoded by ML2507. KEGG R02325.
- H2O + dUTP(3-) <=> H(+) + diphosphate(3-) + dUMP in the intracellular. dUTP nucleotidohydrolase (EC 3.6.1.19, 3.6.1.23), encoded by ML1028 or ML1175. KEGG R02100.
- H(+) + (6R)-5,10-methylenetetrahydrofolate + dUMP + NADPH <=> dTMP + NADP(+) + (6S)-5,6,7,8-tetrahydrofolate in the intracellular. 5,10-methylenetetrahydrofolate,NADPH:dUMP C-methyltransferase (EC 2.1.1.148), encoded by ML1514. KEGG R06613.
- (6R)-5,10-methylenetetrahydrofolate + dUMP <=> dTMP + dihydrofolate(2-) in the intracellular. 5,10-Methylenetetrahydrofolate:dUMP C-methyltransferase (EC 2.1.1.45), encoded by ML1519. KEGG R02101.
- dTDP + ADP <=> dTMP + ATP in the intracellular. ATP:dTMP phosphotransferase (EC 2.7.4.12, 2.7.4.9), encoded by ML0772. KEGG R02094.
- H(+) + thioredoxin disulfide + NADPH <=> thioredoxin + NADP(+) in the intracellular. NADPH:oxidized-thioredoxin oxidoreductase (EC 1.6.4.5, 1.8.1.9), encoded by ML2703. KEGG R02016.
- thioredoxin + UDP <=> thioredoxin disulfide + H2O + dUDP in the intracellular. 2'-Deoxyuridine 5'-diphosphate:oxidized-thioredoxin 2'-oxidoreductase (EC 1.17.4.1), encoded by ML1731 or ML1734. KEGG R02018.
- H(+) + ATP + dUDP <=> dUTP(3-) + ADP in the intracellular. ATP:dUDP phosphotransferase (EC 2.7.4.6), encoded by ML1469. KEGG R02331.
- dUDP + ADP <=> dUMP + ATP in the intracellular. ATP:dUMP phosphotransferase (EC 2.7.4.14, 2.7.4.22, 2.7.4.25, 2.7.4.4, 2.7.4.9, 2.7.4.-), encoded by ML0772. KEGG R02098.
- thioredoxin + CDP <=> thioredoxin disulfide + H2O + dCDP in the intracellular. 2'-Deoxycytidine diphosphate:oxidized-thioredoxin 2'-oxidoreductase (EC 1.17.4.1), encoded by ML1731 or ML1734. KEGG R02024.
- dCDP + ADP <=> dCMP(2-) + ATP in the intracellular. ATP:dCMP phosphotransferase (EC 2.7.4.14, 2.7.4.25, 2.7.4.-), encoded by ML1371. KEGG R01665.
- H2O + dCDP <=> H(+) + dCMP(2-) + phosphate in the intracellular. dCDP nucleotidohydrolase (EC 3.6.1.12, 3.6.1.15, 3.6.1.19, 3.6.1.6, 3.6.1.9), encoded by ML1371. KEGG R01667.
- diphosphate(3-) + DNA <=> dTTP(3-) + DNA in the intracellular. deoxythymidine triphosphate:DNA deoxynucleotidyltransferase (DNA-directed) (EC 2.7.7.7), encoded by ML0002 or ML0202 or ML0603 or ML1207 or ML1381 or ML2335. KEGG R00378.
- H(+) + dTDP + ATP <=> dTTP(3-) + ADP in the intracellular. ATP:dTDP phosphotransferase (EC 2.7.4.6), encoded by ML1469. KEGG R02093.
- H(+) + H2O + CTP(3-) <=> UTP (3-) + NH4(+) in the intracellular. CTP aminohydrolase (EC 3.5.4.13), encoded by ML2507. KEGG R00568.
- 2 H(+) + CTP(3-) + ADP + phosphate <=> UTP (3-) + NH4(+) + ATP in the intracellular. UTP:ammonia ligase (ADP-forming) (EC 6.3.4.2), encoded by ML1363. KEGG R00571.
- H(+) + H2O + cytidine <=> NH4(+) + uridine in the intracellular. Cytidine aminohydrolase (EC 3.5.4.5), encoded by ML2174. KEGG R01878.
- H(+) + H2O + 2'-deoxycytidine <=> NH4(+) + 2'-deoxyuridine in the intracellular. Deoxycytidine aminohydrolase (EC 3.5.4.14, 3.5.4.5), encoded by ML2174. KEGG R02485.
- 2'-deoxyuridine + phosphate <=> uracil + 2-deoxy-alpha-D-ribose 1-phosphate(2-) in the intracellular. deoxyuridine:orthophosphate 2-deoxy-D-ribosyltransferase (EC 2.4.2.1, 2.4.2.2, 2.4.2.23, 2.4.2.4), encoded by ML0707. KEGG R02484.
- H(+) + UDP + ATP <=> UTP (3-) + ADP in the intracellular. ATP:UDP phosphotransferase (EC 2.7.4.6), encoded by ML1469. KEGG R00156.
- 2 H(+) + CTP(3-) + ADP + L-glutamate + phosphate <=> UTP (3-) + H2O + ATP + L-glutamine zwitterion in the intracellular. UTP:L-glutamine amido-ligase (ADP-forming) (EC 6.3.4.2), encoded by ML1363. KEGG R00573.
- H2O + 2 ATP + L-glutamine zwitterion + bicarbonate <=> 2 H(+) + carbamoyl phosphate(2-) + 2 ADP + L-glutamate + phosphate in the intracellular. hydrogen-carbonate:L-glutamine amido-ligase (ADP-forming, carbamate-phosphorylating) (EC 6.3.5.5), encoded by ML0535 or ML0536. KEGG R00575.
- H(+) + N-carbamoyl-L-aspartate(2-) + phosphate <=> carbamoyl phosphate(2-) + L-aspartate(1-) in the intracellular. carbamoyl-phosphate:L-aspartate carbamoyltransferase (EC 2.1.3.2), encoded by ML0532. KEGG R01397.
- orotate + succinate(2-) <=> (S)-dihydroorotate + fumarate(2-) in the intracellular. (S)-dihydroorotate:fumarate oxidoreductase (EC 1.3.98.1), encoded by ML1293. KEGG R01867.
- H2O + (S)-dihydroorotate <=> H(+) + N-carbamoyl-L-aspartate(2-) in the intracellular. (S)-dihydroorotate amidohydrolase (EC 3.5.2.3), encoded by ML0533. KEGG R01993.
- orotate + a quinol <=> a quinone + (S)-dihydroorotate in the intracellular. (S)-dihydroorotate:quinone oxidoreductase (EC 1.3.5.2), encoded by ML1293. KEGG R01868.
- H(+) + NADH(2-) + orotate <=> (S)-dihydroorotate + NAD(+) in the intracellular. (S)-dihydroorotate:NAD+ oxidoreductase (EC 1.3.1.14, 1.3.3.2, 1.3.99.11), encoded by ML1293. KEGG R01869.
- H(+) + CDP + ATP <=> CTP(3-) + ADP in the intracellular. ATP:CDP phosphotransferase (EC 2.7.4.3, 2.7.4.6), encoded by ML1469. KEGG R00570.
- CDP + ADP <=> ATP + CMP in the intracellular. ATP:CMP phosphotransferase (EC 2.7.4.14, 2.7.4.25, 2.7.4.3), encoded by ML1371. KEGG R00512.

Genes: ML1731, ML1734, ML1591, ML1371, ML1514, ML0535, ML0536, ML0532, ML0533, ML1293, ML2487, ML0854, ML0542, ML1890, ML1891, ML1957, ML1469, ML2507, ML1363, ML2174, ML2703, ML0002, ML0202, ML0603, ML1207, ML1381, ML2335, ML1028, ML1175, ML0772, ML0707, ML1519, ML0537